One subsystem of Path2Models BMID000000142007, a genome-scale metabolic model of Propionibacterium acnes TypeIA2 P.acn31: 10 reactions and 10 genes.
The model assigns no subsystems; reactions are grouped by the KEGG pathway of their KEGG reaction, so a group may be only a fragment of its pathway. Arrows are two-way because the pipeline did not curate directions.

1. ATP:FMN adenylyltransferase, EC 2.7.7.2
   H(+) + ATP + flavin mononucleotide ⇌ diphosphate(3-) + FAD  (intracellular)
   Genes: TIA2EST36_07380 or MetaCyc_GJUU_1473_MONOMER

2. GTP 7,8-8,9-dihydrolase (diphosphate-forming), EC 3.5.4.25
   3 H2O + GTP ⇌ 2 H(+) + diphosphate(3-) + formate + 2,5-diamino-4-hydroxy-6-(5-phosphonatoribosylamino)pyrimidine(3-)  (intracellular)
   Genes: TIA2EST36_08580 or MetaCyc_GJUU_1712_MONOMER

3. 2,5-Diamino-6-hydroxy-4-(5-phosphoribosylamino)-pyrimidine 2-aminohydrolase, EC 3.5.4.26
   H(+) + H2O + 2,5-diamino-4-hydroxy-6-(5-phosphonatoribosylamino)pyrimidine(3-) ⇌ NH4(+) + 5-amino-6-(5-phospho-D-ribosylamino)uracil  (intracellular)
   Genes: TIA2EST36_08590 or MetaCyc_GJUU_1714_MONOMER

4. 5-amino-6-(5-phosphoribitylamino)uracil:NADP+ 1'-oxidoreductase, EC 1.1.1.193
   H(+) + 5-amino-6-(5-phospho-D-ribosylamino)uracil + NADPH ⇌ 5-amino-6-(5-phospho-D-ribitylamino)uracil + NADP(+)  (intracellular)
   Genes: TIA2EST36_08590 or MetaCyc_GJUU_1714_MONOMER

5. R07280, EC 3.1.3.-
   5-amino-6-(D-ribitylamino)uracil + phosphate ⇌ 5-amino-6-(5-phospho-D-ribitylamino)uracil + H2O  (intracellular)

6. D-ribulose 5-phosphate formate-lyase (L-3,4-dihydroxybutan-2-one 4-phosphate-forming), EC 4.1.99.12
   H(+) + 1-deoxy-L-glycero-tetrulose 4-phosphate + formate ⇌ D-ribulose 5-phosphate(2-)  (intracellular)
   Genes: TIA2EST36_08580 or MetaCyc_GJUU_1712_MONOMER

7. ATP:riboflavin 5'-phosphotransferase, EC 2.7.1.26
   H(+) + flavin mononucleotide + ADP ⇌ riboflavin + ATP  (intracellular)
   Genes: TIA2EST36_07380 or MetaCyc_GJUU_1473_MONOMER

8. 6,7-Dimethyl-8-(1-D-ribityl)lumazine:6,7-dimethyl-8-(1-D-ribityl)lumazine 2,3-butanediyltransferase, EC 2.5.1.9
   H(+) + riboflavin + 5-amino-6-(D-ribitylamino)uracil ⇌ H(+) + 2 6,7-dimethyl-8-(1-D-ribityl)lumazine  (intracellular)
   Genes: TIA2EST36_08585 or MetaCyc_GJUU_1713_MONOMER

9. 5-amino-6-(D-ribitylamino)uracil butanedionetransferase, EC 2.5.1.78, 2.5.1.9
   H(+) + 6,7-dimethyl-8-(1-D-ribityl)lumazine + 2 H2O + phosphate ⇌ H(+) + 1-deoxy-L-glycero-tetrulose 4-phosphate + 5-amino-6-(D-ribitylamino)uracil  (intracellular)
   Genes: TIA2EST36_08575 or MetaCyc_GJUU_1711_MONOMER

10. CTP:riboflavin 5'-phosphotransferase, EC 2.7.1.161
   H(+) + CDP + flavin mononucleotide ⇌ riboflavin + CTP(3-)  (intracellular)
   Genes: TIA2EST36_07380

Subsystem: Riboflavin metabolism